Klebsiella_pneumoniae_subsp._pneumoniae_HS11286_Metacyc (JunGeng/Microbiota-D3): glycolysis II (from fructose 6-phosphate)
Organism: Klebsiella pneumoniae subsp. pneumoniae HS11286
11 reactions and 21 genes.

- 2-phospho-D-glycerate <=> 3-phospho-D-glycerate in the system. 2,3-bisphosphoglycerate-dependent phosphoglycerate mutase (EC 5.4.2.11), encoded by KPHS_15910.
- 2-phospho-D-glycerate <=> 3-phospho-D-glycerate in the system. 2,3-bisphosphoglycerate-independent phosphoglycerate mutase;2,3-bisphosphoglycerate-dependent phosphoglycerate mutase;cofactor-independent phosphoglycerate mutase (EC 5.4.2.12), encoded by KPHS_51160.
- ATP + 3-phospho-D-glycerate <=> ADP + 3-phospho-D-glyceroyl-phosphate in the system. phosphoglycerate kinase;3-phosphoglycerate kinase (EC 2.7.2.3), encoded by KPHS_44210.
- D-glyceraldehyde 3-phosphate + NAD+ + phosphate <=> 3-phospho-D-glyceroyl-phosphate + NADH + H+ in the system. glyceraldehyde-3-phosphate dehydrogenase;NAD-dependent glyceraldehyde-3-phosphate dehydrogenase;NAD+-dependent glyceraldehyde-3-phosphate dehydrogenase;glyceraldehyde 3-phosphate dehydrogenase (EC 1.2.1.12), encoded by KPHS_20800 or KPHS_24060 or KPHS_26520.
- 2-phospho-D-glycerate <=> phosphoenolpyruvate + H2O in the system. enolase;phosphoglycerate enolase;phosphopyruvate hydratase (EC 4.2.1.11), encoded by KPHS_42000.
- ATP + pyruvate + H2O <=> AMP + phosphoenolpyruvate + 2 H+ + phosphate in the system. phosphoenolpyruvate synthetase;pyruvate, water dikinase (EC 2.7.9.2), encoded by KPHS_31520.
- ADP + phosphoenolpyruvate + H+ => ATP + pyruvate in the system. pyruvate kinase (EC 2.7.1.40), encoded by KPHS_31180 or KPHS_33900.
- beta-D-fructose 1,6-bisphosphate + H2O => beta-D-fructofuranose 6-phosphate + phosphate in the system. fructose-1,6-bisphosphatase;fructose 1,6-bisphosphatase;fructose-1,6-biphosphate phosphatase (EC 3.1.3.11), encoded by KPHS_04690 or KPHS_10650 or KPHS_16040 or KPHS_51670.
- ATP + beta-D-fructofuranose 6-phosphate => ADP + beta-D-fructose 1,6-bisphosphate + H+ in the system. 6-phosphofructokinase;6-phosphofructose kinase (EC 2.7.1.11), encoded by KPHS_00440 or KPHS_00750 or KPHS_31750.
- beta-D-fructose 1,6-bisphosphate <=> glycerone phosphate + D-glyceraldehyde 3-phosphate in the system. fructose-bisphosphate aldolase;fructose-1,6-bisphosphate aldolase;D-fructose-1,6-bisphosphate D-glyceraldehyde-3-phosphate-lyase (glycerone-phosphate-forming);fructose bisphosphate aldolase;D-fructose 1,6-bisphosphate aldolase (EC 4.1.2.13), encoded by KPHS_09930 or KPHS_36090 or KPHS_44200.
- D-glyceraldehyde 3-phosphate <=> glycerone phosphate in the system. triose phosphate isomerase;D-glyceraldehyde-3-phosphate aldose-ketose-isomerase;triosephosphate isomerase;triose-phosphate isomerase (EC 5.3.1.1), encoded by KPHS_51710.

Genes: KPHS_15910, KPHS_20800, KPHS_24060, KPHS_26520, KPHS_04690, KPHS_10650, KPHS_16040, KPHS_51670, KPHS_09930, KPHS_36090, KPHS_44200, KPHS_00440, KPHS_00750, KPHS_31750, KPHS_51160, KPHS_42000, KPHS_51710, KPHS_44210, KPHS_31520, KPHS_31180, KPHS_33900